Glutamate metabolism in Klebsiella pneumoniae subsp pneumoniae WGLW2
Subsystem of AGORA2 Klebsiella pneumoniae subsp pneumoniae WGLW2, a genome-scale metabolic model of Klebsiella pneumoniae subsp pneumoniae WGLW2, version 2.01. It holds 12 reactions and 21 genes.
Reactions are grouped by the subsystem they have in other AGORA2 strains.

reaction | equation | compartment | EC | gene rule | PMID
D-Glutamate hydro-lyase (cyclizing) | D-Glutamate <=> 5-Oxo-D-proline + H2O | cytoplasm | - | HMPREF1306_RS08980 | -
glutamate racemase | D-Glutamate <=> L-glutamate | cytoplasm | 5.1.1.3 | HMPREF1306_RS02635 or WP_002883026.1 or WP_002883394.1 or HMPREF1306_RS02375 | -
ATP:L-glutamate 1-phosphotransferase | ATP + L-glutamate + H+ <=> ADP + L-Glutamyl 1-phosphate | cytoplasm | - | WP_002916508.1 or HMPREF1306_RS06910 | -
Glutamine Synthetase | ATP + L-glutamate + Ammonium => ADP + L-glutamine + H+ + phosphate | cytoplasm | 6.3.1.2 | WP_002882753.1 or WP_004181699.1 or HMPREF1306_RS03000 | -
glutaminase | L-glutamine + H2O => L-glutamate + Ammonium | cytoplasm | 1.4.1.13, 1.4.7.1, 3.5.1.2, 3.5.1.38, 4.3.3.6, 6.3.4.2, 6.3.5.2, 6.3.5.4, 6.3.5.5 | HMPREF1306_RS15470 or WP_004179782.1 | -
Glutamate Decarboxylase | L-glutamate + H+ => 4-Aminobutanoate + CO2 | cytoplasm | 4.1.1.15 | WP_004149805.1 | -
4-aminobutyrate transaminase | 4-Aminobutanoate + 2-Oxoglutarate => L-glutamate + Succinic semialdehyde | cytoplasm | 2.6.1.19 | HMPREF1306_RS22515 or HMPREF1306_RS04690 | -
glutamate dehydrogenase (NAD) | L-glutamate + H2O + NAD+ => 2-Oxoglutarate + H+ + NADH + Ammonium | cytoplasm | 1.4.1.4 | HMPREF1306_RS16215 | -
glutamate dehydrogenase (NADP) | L-glutamate + H2O + NADP+ <=> 2-Oxoglutarate + H+ + NADPH + Ammonium | cytoplasm | 1.4.1.4 | HMPREF1306_RS17430 or HMPREF1306_RS16215 | -
L-Glutamate:NADP+ oxidoreductase (transaminating) | 2 L-glutamate + NADP+ <=> 2-Oxoglutarate + L-glutamine + H+ + NADPH | cytoplasm | 1.4.1.13 | (HMPREF1306_RS05675 or HMPREF1306_RS09555) and HMPREF1306_RS05680 | -
1-pyrroline-5-carboxylate dehydrogenase | 1-Pyrroline-5-carboxylate + 2 H2O + NAD+ => L-glutamate + H+ + NADH | cytoplasm | 1.5.1.12 | HMPREF1306_RS18260 | -
1-pyrroline-5-carboxylate dehydrogenase | L-Glutamate 5-semialdehyde + H2O + NAD+ => L-glutamate + 2 H+ + NADH | cytoplasm | 1.5.1.12 | HMPREF1306_RS18260 | -

Genes: HMPREF1306_RS22515, HMPREF1306_RS04690, WP_002916508.1, HMPREF1306_RS06910, WP_002882753.1, WP_004181699.1, HMPREF1306_RS03000, WP_004149805.1, HMPREF1306_RS16215, HMPREF1306_RS17430, HMPREF1306_RS08980, HMPREF1306_RS15470, WP_004179782.1, HMPREF1306_RS05675, HMPREF1306_RS09555, HMPREF1306_RS05680, HMPREF1306_RS02635, WP_002883026.1, WP_002883394.1, HMPREF1306_RS02375, HMPREF1306_RS18260